495.31 (emmamglass/PATHGENN): Starch and sucrose metabolism
Organism: Neisseria elongata
4 reactions and 3 genes.
The model file names no subsystems; reactions are grouped by the subsystem or pathway that their identifiers have in BiGG, VMH, KEGG or MetaCyc, so a group may be only a fragment of its pathway.
The model names genes by KEGG entries, such as pfu:PF1108. These are probably homologs, not this organism's own genes.

- Amylose + Glucose-1-phosphate <=> Starch + Phosphate in the cytosol. 1,4-alpha-D-Glucan:orthophosphate alpha-D-glucosyltransferase (EC 2.4.1.1), encoded by pfu:PF1108.
- UDPglucuronate <=> UDPgalacturonate in the cytosol. UDP glucuronic epimerase (EC 5.1.3.6), encoded by deo:CAY53_10930.
- D-Glucoside + H2O <=> ROH + D-Glucose in the cytosol. D-Glucoside glucohydrolase (EC 3.2.1.21), encoded by lxy:O159_27230.
- CELB + H2O <=> 2 beta-D-Glucose in the cytosol. Cellobiose Glucohydrolase (EC 3.2.1.21), encoded by lxy:O159_27230.